Vitamins and Cofactor Biosynthesis in an organism or community that the file does not name
Subsystem of SRR9206226.asm1 (Gibbons-Lab/2021_microbiome_course_data), a genome-scale metabolic model of an organism or community that the file does not name. It holds 7 reactions and 7 genes.
The model file names no subsystems; reactions are grouped by the subsystem or pathway that their identifiers have in BiGG, VMH, KEGG or MetaCyc, so a group may be only a fragment of its pathway.

1. Adenosylcobinamide-phosphate synthase, EC 6.3.1.10
   Adenosyl-cobyric acid + 1-Aminopropan-2-ol + ATP → Adenosyl cobinamide + ADP + H+ + Phosphate  (cytosol)
   Genes: k141_38_42 or (k141_14_365 and k141_38_42)

2. Adenosylcobinamide-phosphate synthase, EC 6.3.1.10
   Adenosyl-cobyric acid + D-1-Aminopropan-2-ol O-phosphate + ATP → Adenosyl cobinamide phosphate + ADP + H+ + Phosphate  (cytosol)
   Genes: k141_38_42 or (k141_14_365 and k141_38_42)

3. Hydroxymethylpyrimidine kinase (CTP)
   4-Amino-5-hydroxymethyl-2-methylpyrimidine + CTP → 4-Amino-2-methyl-5-phosphomethylpyrimidine + CDP + H+  (cytosol)
   Genes: k141_14_226 or k141_44_45

4. Hydroxymethylpyrimidine kinase (UTP)
   4-Amino-5-hydroxymethyl-2-methylpyrimidine + UTP → 4-Amino-2-methyl-5-phosphomethylpyrimidine + H+ + UDP  (cytosol)
   Genes: k141_14_226 or k141_44_45

5. Hydroxymethylpyrimidine kinase (GTP)
   4-Amino-5-hydroxymethyl-2-methylpyrimidine + GTP → 4-Amino-2-methyl-5-phosphomethylpyrimidine + GDP + H+  (cytosol)
   Genes: k141_14_226 or k141_44_45

6. 5,10-methylenetetrahydrofolate reductase (FADH2), EC 1.7.99.5
   FADH2 + H+ + 5,10-Methylenetetrahydrofolate → 5-Methyltetrahydrofolate + FAD  (cytosol)
   Genes: k141_14_179

7. Phosphopantothenate-cysteine ligase, EC 6.3.2.5
   D-4'-Phosphopantothenate + CTP + L-Cysteine → N-((R)-4-Phosphopantothenoyl)-L-cysteine + CDP + H+ + Phosphate  (cytosol)
   Genes: k141_21_122 or k141_21_132